De Novo Triacylglycerol Biosynthesis TG(18:3(6Z,9Z,12Z)/22:2(13Z,16Z)/24:1(15Z)) (SMP0075799, PW076815)

Organism: Bos taurus
Category: Metabolite Pathway / Metabolic

Summary:
A triglyceride (TG, triacylglycerol, TAG, or triacylglyceride) is an ester derived from glycerol and three fatty acids. Triglycerides are the main constituents of body fat in humans and other animals, as well as vegetable fat. They are also present in the blood to enable the bidirectional transference of adipose fat and blood glucose from the liver, and are a major component of human skin oils (Wikipedia). De novo biosynthesis of triglycerides is also known as the phosphatidic acid pathway, and it is mainly associated with the liver and adipose tissue. All membrane-localized enzymes are coloured dark green in the image. First, dihydroxyacetone phosphate (or glycerone phosphate) from glycolysis is used by the cytosolic enzyme glycerol-3-phosphate dehydrogenase [NAD(+)] to synthesize sn-glycerol 3-phosphate. Second, the mitochondrial outer membrane enzyme glycerol-3-phosphate acyltransferase esterifies an acyl-group to the sn-1 position of sn-glycerol 3-phosphate to form 1-acyl-sn-glycerol 3-phosphate (lysophosphatidic acid or LPA). The next three steps are localized to the endoplasmic reticulum membrane. The enzyme 1-acyl-sn-glycerol-3-phosphate acyltransferase converts LPA into phosphatidic acid (1,2-diacyl-sn-glycerol 3-phosphate) by esterifying an acyl-group to the sn-2 position of the glycerol backbone. Next, magnesium-dependent phosphatidate phosphatase catalyzes the conversion of phosphatidic acid into diacylglycerol. Last, the enzyme diacylglycerol O-acyltransferase synthesizes triacylglycerol from diacylglycerol and a fatty acyl-CoA.

Steps:
1. NADH + Dihydroxyacetone phosphate + Hydrogen Ion => NAD + Glycerol 3-phosphate; catalysed by Glycerol-3-phosphate dehydrogenase [NAD(+)], cytoplasmic (GPD1)
2. gamma-Linolenoyl-CoA + Glycerol 3-phosphate => Coenzyme A + LPA(18:3(6Z,9Z,12Z)/0:0); catalysed by Dihydroxyacetone phosphate acyltransferase (GNPAT)
3. Transport: LPA(18:3(6Z,9Z,12Z)/0:0) [Mitochondrial Outer Membrane] => LPA(18:3(6Z,9Z,12Z)/0:0) [Endoplasmic Reticulum Membrane]
4. LPA(18:3(6Z,9Z,12Z)/0:0) + Docosadienoyl-CoA => Coenzyme A + PA(18:3(6Z,9Z,12Z)/22:2(13Z,16Z)); catalysed by 1-acyl-sn-glycerol-3-phosphate acyltransferase alpha (AGPAT1)
5. Water + PA(18:3(6Z,9Z,12Z)/22:2(13Z,16Z)) => DG(18:3(6Z,9Z,12Z)/22:2(13Z,16Z)/0:0) + Phosphate; catalysed by Lipin 1 (LPIN1)
6. Nervonoyl-CoA + DG(18:3(6Z,9Z,12Z)/22:2(13Z,16Z)/0:0) => TG(18:3(6Z,9Z,12Z)/22:2(13Z,16Z)/24:1(15Z)) + Coenzyme A; catalysed by Diacylglycerol O-acyltransferase 1 (DGAT1)

Linked pathways:
Glycolysis via Dihydroxyacetone phosphate

Proteins:
Glycerol-3-phosphate dehydrogenase [NAD(+)], cytoplasmic (GPD1, Q5EA88); Dihydroxyacetone phosphate acyltransferase (GNPAT, A4IF87); Lipin 1 (LPIN1, E1BPE8); Diacylglycerol O-acyltransferase 1 (DGAT1, Q8MK44); 1-acyl-sn-glycerol-3-phosphate acyltransferase alpha (AGPAT1, Q95JH2)

Metabolites:
Coenzyme A; DG(18:3(6Z,9Z,12Z)/22:2(13Z,16Z)/0:0); Dihydroxyacetone phosphate; Docosadienoyl-CoA; Glycerol 3-phosphate; Hydrogen Ion; LPA(18:3(6Z,9Z,12Z)/0:0); NAD; NADH; Nervonoyl-CoA; PA(18:3(6Z,9Z,12Z)/22:2(13Z,16Z)); Phosphate; TG(18:3(6Z,9Z,12Z)/22:2(13Z,16Z)/24:1(15Z)); Water; gamma-Linolenoyl-CoA

References:
PMID 8944226, PMID 16305752, PMID 11860120, PMID 19393038, PMID 11827942, PMID 12077321